EMBL GEMs Stomatobaculum longum ACC2: Folate Metabolism
Organism: Stomatobaculum longum ACC2
11 reactions and 8 genes.
The model file names no subsystems; reactions are grouped by the subsystem or pathway that their identifiers have in BiGG, VMH, KEGG or MetaCyc, so a group may be only a fragment of its pathway.

- Nicotinamide adenine dinucleotide phosphate - reduced + Folate -> 7,8-Dihydrofolate + Nicotinamide adenine dinucleotide phosphate in the cytosol. Folate reductase (EC 1.5.1.3), encoded by HMPREF9623_RS01100.
- 2 H+ + 5forthf c -> 5,10-Methenyltetrahydrofolate + Ammonium in the cytosol. Formimidoyltransferase cyclodeaminase reversible (EC 4.3.1.4), no gene assigned.
- H2O + 5,10-Methenyltetrahydrofolate <-> 10-Formyltetrahydrofolate + H+ in the cytosol. Methenyltetrahydrofolate cyclohydrolase (EC 3.5.4.9), encoded by HMPREF9623_RS00930 or HMPREF9623_RS03000.
- 5,10-Methylenetetrahydrofolate + Nicotinamide adenine dinucleotide phosphate <-> 5,10-Methenyltetrahydrofolate + Nicotinamide adenine dinucleotide phosphate - reduced in the cytosol. Methylenetetrahydrofolate dehydrogenase (NADP) (EC 1.5.1.5), encoded by HMPREF9623_RS00930.
- H2O + 5,10-Methenyltetrahydrofolate -> 5-Formyltetrahydrofolate + H+ in the cytosol. Tetrahydrofolate aminomethyltransferase (EC 2.1.2.10), no gene assigned.
- 5-Formyltetrahydrofolate + ATP -> ADP + 5,10-Methenyltetrahydrofolate + Phosphate in the cytosol. 5 formethyltetrahydrofolate cyclo ligase (EC 6.3.3.2), encoded by HMPREF9623_RS00070.
- 5-Formyltetrahydrofolate + L-Glutamate + H+ -> 5,6,7,8-Tetrahydrofolate + N-Formyl-L-glutamate in the cytosol. 5-Formyltetrahydrofolate (EC 2.1.2.5), encoded by ftcD.
- ATP + Formate + 5,6,7,8-Tetrahydrofolate -> 10-Formyltetrahydrofolate + ADP + Phosphate in the cytosol. Formate-tetrahydrofolate ligase (EC 6.3.4.3), encoded by HMPREF9623_RS02990.
- L-Glutamate + 5forthf c <-> H+ + 5,6,7,8-Tetrahydrofolate + N-Formimidoyl-L-glutamate in the cytosol. Formimidoyltransferase cyclodeaminase (EC 4.3.1.4), encoded by ftcD.
- Glycolaldehyde + H2O + Nicotinamide adenine dinucleotide -> Glycolate + 2 H+ + Nicotinamide adenine dinucleotide - reduced in the cytosol. Glycolaldehyde dehydrogenase (EC 1.2.1.21), encoded by HMPREF9623_RS02080.
- 2 H+ + 5,10-Methylenetetrahydrofolate + Nicotinamide adenine dinucleotide phosphate - reduced -> 5-Methyltetrahydrofolate + Nicotinamide adenine dinucleotide phosphate in the cytosol. 5 10 methylenetetrahydrofolatereductase  NADPH (EC 1.5.1.20), encoded by metF.

Genes: HMPREF9623_RS01100, HMPREF9623_RS00070, HMPREF9623_RS02990, HMPREF9623_RS02080, ftcD, HMPREF9623_RS00930, HMPREF9623_RS03000, metF